Path2Models BMID000000140885: Tryptophan metabolism
Organism: Vibrio cholerae serotype O1 (strain ATCC 39315 / El Tor Inaba N16961)
9 reactions and 9 genes.
The model assigns no subsystems; reactions are grouped by the KEGG pathway of their KEGG reaction, so a group may be only a fragment of its pathway. Arrows are two-way because the pipeline did not curate directions.

reaction | equation | compartment | EC | gene rule | PMID
(S)-3-Hydroxybutanoyl-CoA hydro-lyase | H2O + crotonoyl-CoA(4-) ⇌ (S)-3-hydroxybutanoyl-CoA(4-) | intracellular | 4.2.1.-, 4.2.1.116, 4.2.1.17, 4.2.1.55 | VC1047 or VC2758 | -
(S)-3-Hydroxybutanoyl-CoA:NAD+ oxidoreductase | H(+) + NADH(2-) + acetoacetyl-CoA(4-) ⇌ (S)-3-hydroxybutanoyl-CoA(4-) + NAD(+) | intracellular | 1.1.1.157, 1.1.1.211, 1.1.1.35 | VC1047 or VC2758 | -
2-oxoadipate dehydrogenase complex | CoA + 2-oxoadipate(2-) + NAD(+) ⇌ NADH(2-) + CO(2) + glutaryl-CoA(5-) | intracellular | 1.2.1.52, 1.2.4.2, 1.8.1.4, 2.3.1.61 | VC2087 | -
Indole-3-acetaldehyde:NAD+ oxidoreductase | H2O + indole-3-acetaldehyde + NAD(+) ⇌ 2 H(+) + NADH(2-) + indole-3-acetate | intracellular | 1.2.1.3 | VC0819 or VC1819 | -
5-Hydroxyindoleacetaldehyde:NAD+ oxidoreductase | 2 H(+) + NADH(2-) + (5-hydroxyindol-3-yl)acetate ⇌ (5-hydroxyindol-3-yl)acetaldehyde + H2O + NAD(+) | intracellular | 1.2.1.3 | VC0819 or VC1819 | -
5-hydroxyindoleacetaldehyde:oxygen oxidoreductase | H(+) + (5-hydroxyindol-3-yl)acetate + hydrogen peroxide ⇌ (5-hydroxyindol-3-yl)acetaldehyde + H2O + dioxygen | intracellular | 1.2.3.1 | VC0819 or VC1819 | -
R02670 | 2 H(+) + 2 hydrogen peroxide + 2 superoxide + Cinnavalininate ⇌ 2 3-hydroxyanthranilate + 4 dioxygen | intracellular | 1.11.1.21, 1.11.1.6 | VC1585 or VC1560 | -
Acetyl-CoA:acetyl-CoA C-acetyltransferase | CoA + acetoacetyl-CoA(4-) ⇌ 2 acetyl-CoA(4-) | intracellular | 2.3.1.16, 2.3.1.9 | VCA0690 | -
L-tryptophan indole-lyase (deaminating; pyruvate-forming) | H2O + L-tryptophan zwitterion ⇌ NH4(+) + pyruvate + indole | intracellular | 4.1.99.1 | VCA0161 | -

Genes: VC1047, VC2758, VCA0690, VC1585, VC1560, VC2087, VCA0161, VC0819, VC1819